Cardiolipin Biosynthesis CL(i-12:0/i-16:0/i-13:0/a-15:0) (SMP0052482, PW053390)

Organism: Homo sapiens
Category: Disease

Summary
Cardiolipin (CL) is an important component of the inner mitochondrial membrane where it constitutes about 20% of the total lipid composition. It is essential for the optimal function of numerous enzymes that are involved in mitochondrial energy metabolism. (Wikipedia) Cardiolipin biosynthesis occurs mainly in the mitochondria, but there also exists an alternative synthesis route for CDP-diacylglycerol that takes place in the endoplasmic reticulum. This second route may supplement this pathway. All membrane-localized enzymes are coloured dark green in the image. First, dihydroxyacetone phosphate (or glycerone phosphate) from glycolysis is used by the cytosolic enzyme glycerol-3-phosphate dehydrogenase [NAD(+)] to synthesize sn-glycerol 3-phosphate. Second, the mitochondrial outer membrane enzyme glycerol-3-phosphate acyltransferase esterifies an acyl-group to the sn-1 position of sn-glycerol 3-phosphate to form 1-acyl-sn-glycerol 3-phosphate (lysophosphatidic acid or LPA). Third, the enzyme 1-acyl-sn-glycerol-3-phosphate acyltransferase converts LPA into phosphatidic acid (PA or 1,2-diacyl-sn-glycerol 3-phosphate) by esterifying an acyl-group to the sn-2 position of the glycerol backbone. PA is then transferred to the inner mitochondrial membrane to continue cardiolipin synthesis. Fourth, magnesium-dependent phosphatidate cytidylyltransferase catalyzes the conversion of PA into CDP-diacylglycerol. Fifth, CDP-diacylglycerol--glycerol-3-phosphate 3-phosphatidyltransferase synthesizes phosphatidylglycerophosphate (PGP). Sixth, phosphatidylglycerophosphatase and protein-tyrosine phosphatase dephosphorylates PGP to form phosphatidylglycerol (PG). Last, cardiolipin synthase catalyzes the synthesis of cardiolipin by transferring a phosphatidyl group from a second CDP-diacylglycerol to PG. It requires a divalent metal cation cofactor. Newly synthesized cardiolipins undergo remodeling, a process carried out by the enzyme tafazzin. A mutated tafazzin gene disrupts this post-synthetic remodeling and causes Barth syndrome (BTHS), an X-linked human disease (PMID: 16973164). BTHS patients seem to lack acyl specificity and consequently, many potential cardiolipin species can exist (PMID: 16226238).

Steps
1. NADH + Dihydroxyacetone phosphate + Hydrogen Ion => NAD + Glycerol 3-phosphate; catalysed by Glycerol-3-phosphate dehydrogenase [NAD(+)], cytoplasmic (GPD1)
2. Isododecanoyl-CoA + Glycerol 3-phosphate => Coenzyme A + LPA(i-12:0/0:0); catalysed by Glycerol-3-phosphate acyltransferase 1, mitochondrial (GPAM)
3. LPA(i-12:0/0:0) + Isohexadecanoyl-CoA => Coenzyme A + PA(i-12:0/i-16:0); catalysed by 1-acyl-sn-glycerol-3-phosphate acyltransferase epsilon (AGPAT5)
4. Cytidine triphosphate + PA(i-12:0/i-16:0) => CDP-DG(i-12:0/i-16:0) + Pyrophosphate; catalysed by Phosphatidate cytidylyltransferase 2 (CDS2); EC 2.7.7.41
5. CDP-DG(i-12:0/i-16:0) + Glycerol 3-phosphate => Cytidine monophosphate + PGP(i-12:0/i-16:0); catalysed by CDP-diacylglycerol--glycerol-3-phosphate 3-phosphatidyltransferase, mitochondrial (PGS1); EC 2.7.8.5
6. Water + PGP(i-12:0/i-16:0) => PG(i-12:0/i-16:0) + Phosphate; catalysed by Phosphatidylglycerophosphatase and protein-tyrosine phosphatase 1 (PTPMT1)
7. PG(i-12:0/i-16:0) + CDP-DG(i-13:0/a-15:0) => Cytidine monophosphate + CL(i-12:0/i-16:0/i-13:0/a-15:0); catalysed by Cardiolipin synthase (CRLS1)

Linked pathways
Glycolysis via Dihydroxyacetone phosphate

Proteins
Phosphatidate cytidylyltransferase 2 (CDS2, O95674); Cardiolipin synthase (CRLS1, Q9UJA2); CDP-diacylglycerol--glycerol-3-phosphate 3-phosphatidyltransferase, mitochondrial (PGS1, Q32NB8); Glycerol-3-phosphate acyltransferase 1, mitochondrial (GPAM, Q9HCL2); Glycerol-3-phosphate dehydrogenase [NAD(+)], cytoplasmic (GPD1, P21695); Phosphatidylglycerophosphatase and protein-tyrosine phosphatase 1 (PTPMT1, Q8WUK0); 1-acyl-sn-glycerol-3-phosphate acyltransferase epsilon (AGPAT5, Q9NUQ2)

Metabolites
CDP-DG(i-12:0/i-16:0); CDP-DG(i-13:0/a-15:0); CL(i-12:0/i-16:0/i-13:0/a-15:0); Coenzyme A; Cytidine monophosphate; Cytidine triphosphate; Dihydroxyacetone phosphate; Glycerol 3-phosphate; Hydrogen Ion; Isododecanoyl-CoA; Isohexadecanoyl-CoA; LPA(i-12:0/0:0); NAD; NADH; PA(i-12:0/i-16:0); PG(i-12:0/i-16:0); PGP(i-12:0/i-16:0); Phosphate; Pyrophosphate; Water

References
PMID 16678169, PMID 21173190, PMID 22409430, PMID 18238778, PMID 16460752, PMID 24549054, PMID 7772607, PMID 14702039, PMID 17974005